Cardiolipin Biosynthesis CL(16:0/22:5(7Z,10Z,13Z,16Z,19Z)/22:5(4Z,7Z,10Z,13Z,16Z)/22:5(4Z,7Z,10Z,13Z,16Z)) (SMP0092904, PW093925)

Organism: Rattus norvegicus
Category: Metabolic

Summary
Cardiolipin (CL) is an important component of the inner mitochondrial membrane where it constitutes about 20% of the total lipid composition. It is essential for the optimal function of numerous enzymes that are involved in mitochondrial energy metabolism (Wikipedia). Cardiolipin biosynthesis occurs mainly in the mitochondria, but there also exists an alternative synthesis route for CDP-diacylglycerol that takes place in the endoplasmic reticulum. This second route may supplement this pathway. All membrane-localized enzymes are coloured dark green in the image. First, dihydroxyacetone phosphate (or glycerone phosphate) from glycolysis is used by the cytosolic enzyme glycerol-3-phosphate dehydrogenase [NAD(+)] to synthesize sn-glycerol 3-phosphate. Second, the mitochondrial outer membrane enzyme glycerol-3-phosphate acyltransferase esterifies an acyl-group to the sn-1 position of sn-glycerol 3-phosphate to form 1-acyl-sn-glycerol 3-phosphate (lysophosphatidic acid or LPA). Third, the enzyme 1-acyl-sn-glycerol-3-phosphate acyltransferase converts LPA into phosphatidic acid (PA or 1,2-diacyl-sn-glycerol 3-phosphate) by esterifying an acyl-group to the sn-2 position of the glycerol backbone. PA is then transferred to the inner mitochondrial membrane to continue cardiolipin synthesis. Fourth, magnesium-dependent phosphatidate cytidylyltransferase catalyzes the conversion of PA into CDP-diacylglycerol. Fifth, CDP-diacylglycerol--glycerol-3-phosphate 3-phosphatidyltransferase synthesizes phosphatidylglycerophosphate (PGP). Sixth, phosphatidylglycerophosphatase and protein-tyrosine phosphatase dephosphorylates PGP to form phosphatidylglycerol (PG). Last, cardiolipin synthase catalyzes the synthesis of cardiolipin by transferring a phosphatidyl group from a second CDP-diacylglycerol to PG. It requires a divalent metal cation cofactor.

Proteins
Phosphatidate cytidylyltransferase (Cds2, G3V8W2); Phosphatidylglycerophosphatase and protein-tyrosine phosphatase 1 (Ptpmt1, G3V7B6); CDP-diacylglycerol--glycerol-3-phosphate 3-phosphatidyltransferase (Pgs1, D4A5W8); Cardiolipin synthase (CMP-forming) (Crls1, Q5U2V5); Glycerol-3-phosphate dehydrogenase [NAD(+)] (Gpd1l, D3ZAP9); Glycerol-3-phosphate acyltransferase 2, mitochondrial (Gpat2, D3ZI76); 1-acylglycerol-3-phosphate O-acyltransferase 1

Metabolites
CDP-DG(16:0/22:5(7Z,10Z,13Z,16Z,19Z)); CDP-DG(22:5(4Z,7Z,10Z,13Z,16Z)/22:5(4Z,7Z,10Z,13Z,16Z)); CL(16:0/22:5(7Z,10Z,13Z,16Z,19Z)/22:5(4Z,7Z,10Z,13Z,16Z)/22:5(4Z,7Z,10Z,13Z,16Z)); Clupanodonoyl-CoA; Coenzyme A; Cytidine monophosphate; Cytidine triphosphate; Dihydroxyacetone phosphate; Glycerol 3-phosphate; Hydrogen Ion; LPA(16:0/0:0); NAD; NADH; PA(16:0/22:5(7Z,10Z,13Z,16Z,19Z)); PG(16:0/22:5(7Z,10Z,13Z,16Z,19Z)); PGP(16:0/22:5(7Z,10Z,13Z,16Z,19Z)); Palmityl-CoA; Phosphate; Pyrophosphate; Water

Reactions and transport
1. NADH + Dihydroxyacetone phosphate + Hydrogen Ion => NAD + Glycerol 3-phosphate; catalyst: Glycerol-3-phosphate dehydrogenase [NAD(+)], cytoplasmic (Gpd1l)
2. Palmityl-CoA + Glycerol 3-phosphate => Coenzyme A + LPA(16:0/0:0); catalyst: Glycerol-3-phosphate acyltransferase 2, mitochondrial (Gpat2)
3. Clupanodonoyl-CoA + LPA(16:0/0:0) => Coenzyme A + PA(16:0/22:5(7Z,10Z,13Z,16Z,19Z)); catalyst: 1-acylglycerol-3-phosphate O-acyltransferase 1
4. Transport: PA(16:0/22:5(7Z,10Z,13Z,16Z,19Z)) [Mitochondrial Outer Membrane] => PA(16:0/22:5(7Z,10Z,13Z,16Z,19Z)) [Mitochondrial Inner Membrane]
5. PA(16:0/22:5(7Z,10Z,13Z,16Z,19Z)) + Cytidine triphosphate => CDP-DG(16:0/22:5(7Z,10Z,13Z,16Z,19Z)) + Pyrophosphate; catalyst: Phosphatidate cytidylyltransferase (Cds2); EC 2.7.7.41
6. CDP-DG(16:0/22:5(7Z,10Z,13Z,16Z,19Z)) + Glycerol 3-phosphate => Cytidine monophosphate + PGP(16:0/22:5(7Z,10Z,13Z,16Z,19Z)); catalyst: CDP-diacylglycerol--glycerol-3-phosphate 3-phosphatidyltransferase (Pgs1); EC 2.7.8.5
7. Water + PGP(16:0/22:5(7Z,10Z,13Z,16Z,19Z)) => PG(16:0/22:5(7Z,10Z,13Z,16Z,19Z)) + Phosphate; catalyst: Phosphatidylglycerophosphatase and protein-tyrosine phosphatase 1 (Ptpmt1)
8. PG(16:0/22:5(7Z,10Z,13Z,16Z,19Z)) + CDP-DG(22:5(4Z,7Z,10Z,13Z,16Z)/22:5(4Z,7Z,10Z,13Z,16Z)) => Cytidine monophosphate + CL(16:0/22:5(7Z,10Z,13Z,16Z,19Z)/22:5(4Z,7Z,10Z,13Z,16Z)/22:5(4Z,7Z,10Z,13Z,16Z)); catalyst: Cardiolipin synthase (CMP-forming) (Crls1)

Linked pathways
Glycolysis via Dihydroxyacetone phosphate